One subsystem of Model Exported from COBRA Toolbox (hongzhonglu/yeast_GEM_multi_omics_analysis), a genome-scale metabolic model of Saccharomyces cerevisiae S288C: 4 reactions and 5 genes.

1. (R,R)-butanediol dehydrogenase
   (R,R)-2,3-butanediol + NAD ⇌ (R)-acetoin + H+ + NADH  (cytoplasm)
   Genes: BDH1 [YAL060W]

2. acetaldehyde condensation
   2 acetaldehyde → (R)-acetoin  (cytoplasm)
   Genes: PDC6 [YGR087C] or PDC1 [YLR044C] or PDC5 [YLR134W]

3. Acetoacetate:CoA ligase (AMP-forming)
   ATP + CoA + acetoacetate → acetoacetyl-CoA + AMP + diphosphate  (cytoplasm)

4. meso-2,3-butanediol dehydrogenase
   NAD + meso-2,3-butanediol ⇌ H+ + NADH + acetoin  (cytoplasm)
   Genes: BDH2 [YAL061W] or BDH1 [YAL060W]
   Note: New rxns from databases curation (PR #304)

Subsystem: Butanoate metabolism